# Arf-GAP with coiled-coil, ANK repeat and PH domain-containing protein 1 (gene ACAP1, UniProt Q15027, HMDBP08327, locus 17p13.1); also called Centaurin-beta-1, Cnt-b1 (part 11 of 12)

Organism: Homo sapiens

## Associated metabolites
PA(a-17:0/22:6(4Z,8Z,10Z,13Z,16Z,19Z)-OH(7)); PA(a-17:0/22:6(5Z,7Z,10Z,13Z,16Z,19Z)-OH(4)); PA(a-17:0/22:6(5Z,8E,10Z,13Z,15E,19Z)-2OH(7S, 17S)); PA(a-17:0/5-iso PGF2VI); PA(a-17:0/6 keto-PGF1alpha); PA(a-17:0/LTE4); PA(a-17:0/PGD1); PA(a-17:0/PGD2); PA(a-17:0/PGE1); PA(a-17:0/PGE2); PA(a-17:0/PGF1alpha); PA(a-17:0/PGF2alpha); PA(a-17:0/PGJ2); PA(a-17:0/TXB2); PA(a-21:0/10:0); PA(a-21:0/12:0); PA(a-21:0/13:0); PA(a-21:0/14:0); PA(a-21:0/15:0); PA(a-21:0/16:0); PA(a-21:0/17:0); PA(a-21:0/18:0); PA(a-21:0/18:1(12Z)-2OH(9,10)); PA(a-21:0/18:1(12Z)-O(9S,10R)); PA(a-21:0/18:1(9Z)-O(12,13)); PA(a-21:0/18:2(10E,12Z)+=O(9)); PA(a-21:0/18:2(9Z,11E)+=O(13)); PA(a-21:0/18:3(10,12,15)-OH(9)); PA(a-21:0/18:3(9,11,15)-OH(13)); PA(a-21:0/19:0); PA(a-21:0/20:0); PA(a-21:0/20:3(5Z,11Z,14Z)-O(8,9)); PA(a-21:0/20:3(5Z,8Z,11Z)-O(14R,15S)); PA(a-21:0/20:3(5Z,8Z,14Z)-O(11S,12R)); PA(a-21:0/20:3(6,8,11)-OH(5)); PA(a-21:0/20:3(8Z,11Z,14Z)-2OH(5,6)); PA(a-21:0/20:3(8Z,11Z,14Z)-O(5,6)); PA(a-21:0/20:4(5E,8Z,12Z,14Z)-OH(11R)); PA(a-21:0/20:4(5Z,7E,11Z,14Z)-OH(9)); PA(a-21:0/20:4(5Z,8Z,10E,14Z)-OH(12S)); PA(a-21:0/20:4(5Z,8Z,11Z,13E)+=O(15)); PA(a-21:0/20:4(5Z,8Z,11Z,13E)-OH(15S)); PA(a-21:0/20:4(5Z,8Z,11Z,14Z)-OH(16R)); PA(a-21:0/20:4(5Z,8Z,11Z,14Z)-OH(17)); PA(a-21:0/20:4(5Z,8Z,11Z,14Z)-OH(18R)); PA(a-21:0/20:4(5Z,8Z,11Z,14Z)-OH(19S)); PA(a-21:0/20:4(5Z,8Z,11Z,14Z)-OH(20)); PA(a-21:0/20:4(6E,8Z,11Z,13E)-2OH(5S,15S)); PA(a-21:0/20:4(6E,8Z,11Z,14Z)+=O(5)); PA(a-21:0/20:4(6E,8Z,11Z,14Z)-OH(5S)); PA(a-21:0/20:4(6Z,8E,10E,14Z)-2OH(5S,12R)); PA(a-21:0/20:4(7E,9E,11Z,13E)-3OH(5S,6R,15S)); PA(a-21:0/20:4(8Z,11Z,14Z,17Z)-2OH(5S,6R)); PA(a-21:0/20:5(5Z,8Z,10E,14Z,17Z)-OH(12)); PA(a-21:0/20:5(5Z,8Z,11Z,14Z,16E)-OH(18)); PA(a-21:0/20:5(5Z,8Z,11Z,14Z,16E)-OH(18R)); PA(a-21:0/20:5(6E,8Z,11Z,14Z,17Z)-OH(5)); PA(a-21:0/20:5(7Z,9Z,11E,13E,17Z)-3OH(5,6,15)); PA(a-21:0/21:0); PA(a-21:0/22:0); PA(a-21:0/22:5(4Z,7Z,10Z,13Z,19Z)-O(16,17)); PA(a-21:0/22:6(4Z,7Z,10Z,12E,16Z,19Z)-OH(14)); PA(a-21:0/22:6(4Z,7Z,10Z,13E,15E,19Z)-OH(17)); PA(a-21:0/22:6(4Z,7Z,11E,13Z,15E,19Z)-2OH(10S,17)); PA(a-21:0/22:6(4Z,8Z,10Z,13Z,16Z,19Z)-OH(7)); PA(a-21:0/22:6(5Z,7Z,10Z,13Z,16Z,19Z)-OH(4)); PA(a-21:0/22:6(5Z,8E,10Z,13Z,15E,19Z)-2OH(7S, 17S)); PA(a-21:0/5-iso PGF2VI); PA(a-21:0/6 keto-PGF1alpha); PA(a-21:0/8:0); PA(a-21:0/a-13:0); PA(a-21:0/a-15:0); PA(a-21:0/a-17:0); PA(a-21:0/a-21:0); PA(a-21:0/a-25:0); PA(a-21:0/i-12:0); PA(a-21:0/i-13:0); PA(a-21:0/i-14:0); PA(a-21:0/i-15:0); PA(a-21:0/i-16:0); PA(a-21:0/i-17:0); PA(a-21:0/i-18:0); PA(a-21:0/i-19:0); PA(a-21:0/i-20:0); PA(a-21:0/i-21:0); PA(a-21:0/i-22:0); PA(a-21:0/i-24:0); PA(a-21:0/LTE4); PA(a-21:0/PGD1); PA(a-21:0/PGD2); PA(a-21:0/PGE1); PA(a-21:0/PGE2); PA(a-21:0/PGF1alpha); PA(a-21:0/PGF2alpha); PA(a-21:0/PGJ2); PA(a-21:0/TXB2); PA(a-25:0/10:0); PA(a-25:0/12:0); PA(a-25:0/13:0); PA(a-25:0/14:0); PA(a-25:0/15:0); PA(a-25:0/16:0); PA(a-25:0/17:0); PA(a-25:0/18:0); PA(a-25:0/18:1(12Z)-2OH(9,10)); PA(a-25:0/18:1(12Z)-O(9S,10R)); PA(a-25:0/18:1(9Z)-O(12,13)); PA(a-25:0/18:2(10E,12Z)+=O(9)); PA(a-25:0/18:2(9Z,11E)+=O(13)); PA(a-25:0/18:3(10,12,15)-OH(9)); PA(a-25:0/18:3(9,11,15)-OH(13)); PA(a-25:0/19:0); PA(a-25:0/20:0); PA(a-25:0/20:3(5Z,11Z,14Z)-O(8,9)); PA(a-25:0/20:3(5Z,8Z,11Z)-O(14R,15S)); PA(a-25:0/20:3(5Z,8Z,14Z)-O(11S,12R)); PA(a-25:0/20:3(6,8,11)-OH(5)); PA(a-25:0/20:3(8Z,11Z,14Z)-2OH(5,6)); PA(a-25:0/20:3(8Z,11Z,14Z)-O(5,6)); PA(a-25:0/20:4(5E,8Z,12Z,14Z)-OH(11R)); PA(a-25:0/20:4(5Z,7E,11Z,14Z)-OH(9)); PA(a-25:0/20:4(5Z,8Z,10E,14Z)-OH(12S)); PA(a-25:0/20:4(5Z,8Z,11Z,13E)+=O(15)); PA(a-25:0/20:4(5Z,8Z,11Z,13E)-OH(15S)); PA(a-25:0/20:4(5Z,8Z,11Z,14Z)-OH(16R)); PA(a-25:0/20:4(5Z,8Z,11Z,14Z)-OH(17)); PA(a-25:0/20:4(5Z,8Z,11Z,14Z)-OH(18R)); PA(a-25:0/20:4(5Z,8Z,11Z,14Z)-OH(19S)); PA(a-25:0/20:4(5Z,8Z,11Z,14Z)-OH(20)); PA(a-25:0/20:4(6E,8Z,11Z,13E)-2OH(5S,15S)); PA(a-25:0/20:4(6E,8Z,11Z,14Z)+=O(5)); PA(a-25:0/20:4(6E,8Z,11Z,14Z)-OH(5S)); PA(a-25:0/20:4(6Z,8E,10E,14Z)-2OH(5S,12R)); PA(a-25:0/20:4(7E,9E,11Z,13E)-3OH(5S,6R,15S)); PA(a-25:0/20:4(8Z,11Z,14Z,17Z)-2OH(5S,6R)); PA(a-25:0/20:5(5Z,8Z,10E,14Z,17Z)-OH(12)); PA(a-25:0/20:5(5Z,8Z,11Z,14Z,16E)-OH(18)); PA(a-25:0/20:5(5Z,8Z,11Z,14Z,16E)-OH(18R)); PA(a-25:0/20:5(6E,8Z,11Z,14Z,17Z)-OH(5)); PA(a-25:0/20:5(7Z,9Z,11E,13E,17Z)-3OH(5,6,15)); PA(a-25:0/21:0); PA(a-25:0/22:0); PA(a-25:0/22:5(4Z,7Z,10Z,13Z,19Z)-O(16,17)); PA(a-25:0/22:6(4Z,7Z,10Z,12E,16Z,19Z)-OH(14)); PA(a-25:0/22:6(4Z,7Z,10Z,13E,15E,19Z)-OH(17)); PA(a-25:0/22:6(4Z,7Z,11E,13Z,15E,19Z)-2OH(10S,17)); PA(a-25:0/22:6(4Z,8Z,10Z,13Z,16Z,19Z)-OH(7)); PA(a-25:0/22:6(5Z,7Z,10Z,13Z,16Z,19Z)-OH(4)); PA(a-25:0/22:6(5Z,8E,10Z,13Z,15E,19Z)-2OH(7S, 17S)); PA(a-25:0/5-iso PGF2VI); PA(a-25:0/6 keto-PGF1alpha); PA(a-25:0/8:0); PA(a-25:0/a-13:0); PA(a-25:0/a-15:0); PA(a-25:0/a-17:0); PA(a-25:0/a-21:0); PA(a-25:0/a-25:0); PA(a-25:0/i-12:0); PA(a-25:0/i-13:0); PA(a-25:0/i-14:0); PA(a-25:0/i-15:0); PA(a-25:0/i-16:0); PA(a-25:0/i-17:0); PA(a-25:0/i-18:0); PA(a-25:0/i-19:0); PA(a-25:0/i-20:0); PA(a-25:0/i-21:0); PA(a-25:0/i-22:0); PA(a-25:0/i-24:0); PA(a-25:0/LTE4); PA(a-25:0/PGD1); PA(a-25:0/PGD2); PA(a-25:0/PGE1); PA(a-25:0/PGE2); PA(a-25:0/PGF1alpha); PA(a-25:0/PGF2alpha); PA(a-25:0/PGJ2); PA(a-25:0/TXB2); PA(i-12:0/18:1(12Z)-2OH(9,10)); PA(i-12:0/18:1(12Z)-O(9S,10R)); PA(i-12:0/18:1(9Z)-O(12,13)); PA(i-12:0/18:2(10E,12Z)+=O(9)); PA(i-12:0/18:2(9Z,11E)+=O(13)); PA(i-12:0/18:2(9Z,11Z)); PA(i-12:0/18:3(10,12,15)-OH(9)); PA(i-12:0/18:3(9,11,15)-OH(13)); PA(i-12:0/20:3(5Z,11Z,14Z)-O(8,9)); PA(i-12:0/20:3(5Z,8Z,11Z)-O(14R,15S)); PA(i-12:0/20:3(5Z,8Z,14Z)-O(11S,12R)); PA(i-12:0/20:3(6,8,11)-OH(5)); PA(i-12:0/20:3(8Z,11Z,14Z)-2OH(5,6)); PA(i-12:0/20:3(8Z,11Z,14Z)-O(5,6)); PA(i-12:0/20:4(5E,8Z,12Z,14Z)-OH(11R)); PA(i-12:0/20:4(5Z,7E,11Z,14Z)-OH(9)); PA(i-12:0/20:4(5Z,8Z,10E,14Z)-OH(12S)); PA(i-12:0/20:4(5Z,8Z,11Z,13E)+=O(15)); PA(i-12:0/20:4(5Z,8Z,11Z,13E)-OH(15S)); PA(i-12:0/20:4(5Z,8Z,11Z,14Z)-OH(16R)); PA(i-12:0/20:4(5Z,8Z,11Z,14Z)-OH(17)); PA(i-12:0/20:4(5Z,8Z,11Z,14Z)-OH(18R)); PA(i-12:0/20:4(5Z,8Z,11Z,14Z)-OH(19S)); PA(i-12:0/20:4(5Z,8Z,11Z,14Z)-OH(20)); PA(i-12:0/20:4(6E,8Z,11Z,13E)-2OH(5S,15S)); PA(i-12:0/20:4(6E,8Z,11Z,14Z)+=O(5)); PA(i-12:0/20:4(6E,8Z,11Z,14Z)-OH(5S)); PA(i-12:0/20:4(6Z,8E,10E,14Z)-2OH(5S,12R)); PA(i-12:0/20:4(7E,9E,11Z,13E)-3OH(5S,6R,15S)); PA(i-12:0/20:4(8Z,11Z,14Z,17Z)-2OH(5S,6R)); PA(i-12:0/20:5(5Z,8Z,10E,14Z,17Z)-OH(12)); PA(i-12:0/20:5(5Z,8Z,11Z,14Z,16E)-OH(18)); PA(i-12:0/20:5(5Z,8Z,11Z,14Z,16E)-OH(18R)); PA(i-12:0/20:5(6E,8Z,11Z,14Z,17Z)-OH(5)); PA(i-12:0/20:5(7Z,9Z,11E,13E,17Z)-3OH(5,6,15)); PA(i-12:0/22:5(4Z,7Z,10Z,13Z,19Z)-O(16,17)); PA(i-12:0/22:6(4Z,7Z,10Z,12E,16Z,19Z)-OH(14)); PA(i-12:0/22:6(4Z,7Z,10Z,13E,15E,19Z)-OH(17)); PA(i-12:0/22:6(4Z,7Z,11E,13Z,15E,19Z)-2OH(10S,17)); PA(i-12:0/22:6(4Z,8Z,10Z,13Z,16Z,19Z)-OH(7)); PA(i-12:0/22:6(5Z,7Z,10Z,13Z,16Z,19Z)-OH(4)); PA(i-12:0/22:6(5Z,8E,10Z,13Z,15E,19Z)-2OH(7S, 17S)); PA(i-12:0/5-iso PGF2VI); PA(i-12:0/6 keto-PGF1alpha); PA(i-12:0/a-13:0); PA(i-12:0/a-15:0); PA(i-12:0/a-17:0); PA(i-12:0/a-21:0); PA(i-12:0/a-25:0); PA(i-12:0/i-12:0); PA(i-12:0/i-13:0); PA(i-12:0/i-14:0); PA(i-12:0/i-15:0); PA(i-12:0/i-16:0); PA(i-12:0/i-17:0); PA(i-12:0/i-18:0); PA(i-12:0/i-19:0); PA(i-12:0/i-20:0); PA(i-12:0/i-21:0); PA(i-12:0/i-22:0); PA(i-12:0/i-24:0); PA(i-12:0/LTE4); PA(i-12:0/PGD1); PA(i-12:0/PGD2); PA(i-12:0/PGE1); PA(i-12:0/PGE2); PA(i-12:0/PGF1alpha); PA(i-12:0/PGF2alpha); PA(i-12:0/PGJ2); PA(i-12:0/TXB2); PA(i-13:0/18:1(12Z)-2OH(9,10)); PA(i-13:0/18:1(12Z)-O(9S,10R)); PA(i-13:0/18:1(9Z)-O(12,13)); PA(i-13:0/18:2(10E,12Z)+=O(9)); PA(i-13:0/18:2(9Z,11E)+=O(13)); PA(i-13:0/18:2(9Z,11Z)); PA(i-13:0/18:3(10,12,15)-OH(9)); PA(i-13:0/18:3(9,11,15)-OH(13)); PA(i-13:0/20:3(5Z,11Z,14Z)-O(8,9)); PA(i-13:0/20:3(5Z,8Z,11Z)-O(14R,15S)); PA(i-13:0/20:3(5Z,8Z,14Z)-O(11S,12R)); PA(i-13:0/20:3(6,8,11)-OH(5)); PA(i-13:0/20:3(8Z,11Z,14Z)-2OH(5,6)); PA(i-13:0/20:3(8Z,11Z,14Z)-O(5,6)); PA(i-13:0/20:4(5E,8Z,12Z,14Z)-OH(11R)); PA(i-13:0/20:4(5Z,7E,11Z,14Z)-OH(9)); PA(i-13:0/20:4(5Z,8Z,10E,14Z)-OH(12S)); PA(i-13:0/20:4(5Z,8Z,11Z,13E)+=O(15)); PA(i-13:0/20:4(5Z,8Z,11Z,13E)-OH(15S)); PA(i-13:0/20:4(5Z,8Z,11Z,14Z)-OH(16R)); PA(i-13:0/20:4(5Z,8Z,11Z,14Z)-OH(17)); PA(i-13:0/20:4(5Z,8Z,11Z,14Z)-OH(18R)); PA(i-13:0/20:4(5Z,8Z,11Z,14Z)-OH(19S)); PA(i-13:0/20:4(5Z,8Z,11Z,14Z)-OH(20)); PA(i-13:0/20:4(6E,8Z,11Z,13E)-2OH(5S,15S)); PA(i-13:0/20:4(6E,8Z,11Z,14Z)+=O(5)); PA(i-13:0/20:4(6E,8Z,11Z,14Z)-OH(5S)); PA(i-13:0/20:4(6Z,8E,10E,14Z)-2OH(5S,12R)); PA(i-13:0/20:4(7E,9E,11Z,13E)-3OH(5S,6R,15S)); PA(i-13:0/20:4(8Z,11Z,14Z,17Z)-2OH(5S,6R)); PA(i-13:0/20:5(7Z,9Z,11E,13E,17Z)-3OH(5,6,15)); PA(i-13:0/22:5(4Z,7Z,10Z,13Z,19Z)-O(16,17)); PA(i-13:0/22:6(4Z,7Z,10Z,12E,16Z,19Z)-OH(14)); PA(i-13:0/22:6(4Z,7Z,10Z,13E,15E,19Z)-OH(17)); PA(i-13:0/22:6(4Z,7Z,11E,13Z,15E,19Z)-2OH(10S,17)); PA(i-13:0/22:6(4Z,8Z,10Z,13Z,16Z,19Z)-OH(7)); PA(i-13:0/22:6(5Z,7Z,10Z,13Z,16Z,19Z)-OH(4)); PA(i-13:0/22:6(5Z,8E,10Z,13Z,15E,19Z)-2OH(7S, 17S)); PA(i-13:0/5-iso PGF2VI); PA(i-13:0/6 keto-PGF1alpha); PA(i-13:0/a-13:0); PA(i-13:0/a-15:0); PA(i-13:0/a-17:0); PA(i-13:0/a-21:0); PA(i-13:0/a-25:0); PA(i-13:0/i-12:0); PA(i-13:0/i-13:0); PA(i-13:0/i-14:0); PA(i-13:0/i-15:0); PA(i-13:0/i-16:0); PA(i-13:0/i-17:0); PA(i-13:0/i-18:0); PA(i-13:0/i-19:0); PA(i-13:0/i-20:0); PA(i-13:0/i-21:0); PA(i-13:0/i-22:0); PA(i-13:0/i-24:0); PA(i-13:0/LTE4); PA(i-13:0/PGD1); PA(i-13:0/PGD2); PA(i-13:0/PGE1); PA(i-13:0/PGE2); PA(i-13:0/PGF1alpha); PA(i-13:0/PGF2alpha); PA(i-13:0/PGJ2); PA(i-13:0/TXB2); PA(i-14:0/18:1(12Z)-2OH(9,10)); PA(i-14:0/18:1(12Z)-O(9S,10R)); PA(i-14:0/18:1(9Z)-O(12,13)); PA(i-14:0/18:2(10E,12Z)+=O(9)); PA(i-14:0/18:2(9Z,11E)+=O(13)); PA(i-14:0/18:3(10,12,15)-OH(9)); PA(i-14:0/18:3(9,11,15)-OH(13)); PA(i-14:0/20:3(5Z,11Z,14Z)-O(8,9)); PA(i-14:0/20:3(5Z,8Z,11Z)-O(14R,15S)); PA(i-14:0/20:3(5Z,8Z,14Z)-O(11S,12R)); PA(i-14:0/20:3(6,8,11)-OH(5)); PA(i-14:0/20:3(8Z,11Z,14Z)-2OH(5,6)); PA(i-14:0/20:3(8Z,11Z,14Z)-O(5,6)); PA(i-14:0/20:4(5E,8Z,12Z,14Z)-OH(11R)); PA(i-14:0/20:4(5Z,7E,11Z,14Z)-OH(9)); PA(i-14:0/20:4(5Z,8Z,10E,14Z)-OH(12S)); PA(i-14:0/20:4(5Z,8Z,11Z,13E)+=O(15)); PA(i-14:0/20:4(5Z,8Z,11Z,13E)-OH(15S)); PA(i-14:0/20:4(5Z,8Z,11Z,14Z)-OH(16R)); PA(i-14:0/20:4(5Z,8Z,11Z,14Z)-OH(17)); PA(i-14:0/20:4(5Z,8Z,11Z,14Z)-OH(18R)); PA(i-14:0/20:4(5Z,8Z,11Z,14Z)-OH(19S)); PA(i-14:0/20:4(5Z,8Z,11Z,14Z)-OH(20)); PA(i-14:0/20:4(6E,8Z,11Z,13E)-2OH(5S,15S)); PA(i-14:0/20:4(6E,8Z,11Z,14Z)+=O(5)); PA(i-14:0/20:4(6E,8Z,11Z,14Z)-OH(5S)); PA(i-14:0/20:4(6Z,8E,10E,14Z)-2OH(5S,12R)); PA(i-14:0/20:4(7E,9E,11Z,13E)-3OH(5S,6R,15S)); PA(i-14:0/20:4(8Z,11Z,14Z,17Z)-2OH(5S,6R)); PA(i-14:0/20:5(5Z,8Z,10E,14Z,17Z)-OH(12)); PA(i-14:0/20:5(5Z,8Z,11Z,14Z,16E)-OH(18)); PA(i-14:0/20:5(5Z,8Z,11Z,14Z,16E)-OH(18R)); PA(i-14:0/20:5(6E,8Z,11Z,14Z,17Z)-OH(5)); PA(i-14:0/20:5(7Z,9Z,11E,13E,17Z)-3OH(5,6,15)); PA(i-14:0/22:5(4Z,7Z,10Z,13Z,19Z)-O(16,17)); PA(i-14:0/22:6(4Z,7Z,10Z,12E,16Z,19Z)-OH(14)); PA(i-14:0/22:6(4Z,7Z,10Z,13E,15E,19Z)-OH(17)); PA(i-14:0/22:6(4Z,7Z,11E,13Z,15E,19Z)-2OH(10S,17)); PA(i-14:0/22:6(4Z,8Z,10Z,13Z,16Z,19Z)-OH(7)); PA(i-14:0/22:6(5Z,7Z,10Z,13Z,16Z,19Z)-OH(4)); PA(i-14:0/22:6(5Z,8E,10Z,13Z,15E,19Z)-2OH(7S, 17S)); PA(i-14:0/5-iso PGF2VI); PA(i-14:0/6 keto-PGF1alpha); PA(i-14:0/a-13:0); PA(i-14:0/a-15:0); PA(i-14:0/a-17:0); PA(i-14:0/i-12:0); PA(i-14:0/i-13:0); PA(i-14:0/i-14:0); PA(i-14:0/i-15:0); PA(i-14:0/i-16:0); PA(i-14:0/i-17:0); PA(i-14:0/LTE4); PA(i-14:0/PGD1); PA(i-14:0/PGD2); PA(i-14:0/PGE1); PA(i-14:0/PGE2); PA(i-14:0/PGF1alpha); PA(i-14:0/PGF2alpha); PA(i-14:0/PGJ2); PA(i-14:0/TXB2); PA(i-15:0/18:1(12Z)-2OH(9,10)); PA(i-15:0/18:1(12Z)-O(9S,10R)); PA(i-15:0/18:1(9Z)-O(12,13)); PA(i-15:0/18:2(10E,12Z)+=O(9)); PA(i-15:0/18:2(9Z,11E)+=O(13)); PA(i-15:0/18:3(10,12,15)-OH(9)); PA(i-15:0/18:3(9,11,15)-OH(13)); PA(i-15:0/20:3(5Z,11Z,14Z)-O(8,9)); PA(i-15:0/20:3(5Z,8Z,11Z)-O(14R,15S)); PA(i-15:0/20:3(5Z,8Z,14Z)-O(11S,12R)); PA(i-15:0/20:3(6,8,11)-OH(5)); PA(i-15:0/20:3(8Z,11Z,14Z)-2OH(5,6)); PA(i-15:0/20:3(8Z,11Z,14Z)-O(5,6)); PA(i-15:0/20:4(5E,8Z,12Z,14Z)-OH(11R)); PA(i-15:0/20:4(5Z,7E,11Z,14Z)-OH(9)); PA(i-15:0/20:4(5Z,8Z,10E,14Z)-OH(12S)); PA(i-15:0/20:4(5Z,8Z,11Z,13E)+=O(15)); PA(i-15:0/20:4(5Z,8Z,11Z,13E)-OH(15S)); PA(i-15:0/20:4(5Z,8Z,11Z,14Z)-OH(16R)); PA(i-15:0/20:4(5Z,8Z,11Z,14Z)-OH(17)); PA(i-15:0/20:4(5Z,8Z,11Z,14Z)-OH(18R)); PA(i-15:0/20:4(5Z,8Z,11Z,14Z)-OH(19S)); PA(i-15:0/20:4(5Z,8Z,11Z,14Z)-OH(20)); PA(i-15:0/20:4(6E,8Z,11Z,13E)-2OH(5S,15S)); PA(i-15:0/20:4(6E,8Z,11Z,14Z)+=O(5)); PA(i-15:0/20:4(6E,8Z,11Z,14Z)-OH(5S)); PA(i-15:0/20:4(6Z,8E,10E,14Z)-2OH(5S,12R)); PA(i-15:0/20:4(7E,9E,11Z,13E)-3OH(5S,6R,15S)); PA(i-15:0/20:4(8Z,11Z,14Z,17Z)-2OH(5S,6R)); PA(i-15:0/20:5(5Z,8Z,10E,14Z,17Z)-OH(12)); PA(i-15:0/20:5(5Z,8Z,11Z,14Z,16E)-OH(18)); PA(i-15:0/20:5(5Z,8Z,11Z,14Z,16E)-OH(18R)); PA(i-15:0/20:5(6E,8Z,11Z,14Z,17Z)-OH(5)); PA(i-15:0/20:5(7Z,9Z,11E,13E,17Z)-3OH(5,6,15)); PA(i-15:0/22:5(4Z,7Z,10Z,13Z,19Z)-O(16,17)); PA(i-15:0/22:6(4Z,7Z,10Z,12E,16Z,19Z)-OH(14)); PA(i-15:0/22:6(4Z,7Z,10Z,13E,15E,19Z)-OH(17)); PA(i-15:0/22:6(4Z,7Z,11E,13Z,15E,19Z)-2OH(10S,17)); PA(i-15:0/22:6(4Z,8Z,10Z,13Z,16Z,19Z)-OH(7)); PA(i-15:0/22:6(5Z,7Z,10Z,13Z,16Z,19Z)-OH(4)); PA(i-15:0/22:6(5Z,8E,10Z,13Z,15E,19Z)-2OH(7S, 17S)); PA(i-15:0/5-iso PGF2VI); PA(i-15:0/6 keto-PGF1alpha); PA(i-15:0/LTE4); PA(i-15:0/PGD1); PA(i-15:0/PGD2); PA(i-15:0/PGE1); PA(i-15:0/PGE2); PA(i-15:0/PGF1alpha); PA(i-15:0/PGF2alpha); PA(i-15:0/PGJ2); PA(i-15:0/TXB2); PA(i-16:0/18:1(12Z)-2OH(9,10)); PA(i-16:0/18:1(12Z)-O(9S,10R)); PA(i-16:0/18:1(9Z)-O(12,13)); PA(i-16:0/18:2(10E,12Z)+=O(9)); PA(i-16:0/18:2(9Z,11E)+=O(13)); PA(i-16:0/18:3(10,12,15)-OH(9)); PA(i-16:0/18:3(9,11,15)-OH(13)); PA(i-16:0/20:3(5Z,11Z,14Z)-O(8,9)); PA(i-16:0/20:3(5Z,8Z,11Z)-O(14R,15S)); PA(i-16:0/20:3(5Z,8Z,14Z)-O(11S,12R)); PA(i-16:0/20:3(6,8,11)-OH(5)); PA(i-16:0/20:3(8Z,11Z,14Z)-2OH(5,6)); PA(i-16:0/20:3(8Z,11Z,14Z)-O(5,6)); PA(i-16:0/20:4(5E,8Z,12Z,14Z)-OH(11R)); PA(i-16:0/20:4(5Z,7E,11Z,14Z)-OH(9)); PA(i-16:0/20:4(5Z,8Z,10E,14Z)-OH(12S)); PA(i-16:0/20:4(5Z,8Z,11Z,13E)+=O(15)); PA(i-16:0/20:4(5Z,8Z,11Z,13E)-OH(15S)); PA(i-16:0/20:4(5Z,8Z,11Z,14Z)-OH(16R)); PA(i-16:0/20:4(5Z,8Z,11Z,14Z)-OH(17)); PA(i-16:0/20:4(5Z,8Z,11Z,14Z)-OH(18R)); PA(i-16:0/20:4(5Z,8Z,11Z,14Z)-OH(19S)); PA(i-16:0/20:4(5Z,8Z,11Z,14Z)-OH(20)); PA(i-16:0/20:4(6E,8Z,11Z,13E)-2OH(5S,15S)); PA(i-16:0/20:4(6E,8Z,11Z,14Z)+=O(5)); PA(i-16:0/20:4(6E,8Z,11Z,14Z)-OH(5S)); PA(i-16:0/20:4(6Z,8E,10E,14Z)-2OH(5S,12R)); PA(i-16:0/20:4(7E,9E,11Z,13E)-3OH(5S,6R,15S)); PA(i-16:0/20:4(8Z,11Z,14Z,17Z)-2OH(5S,6R)); PA(i-16:0/20:5(5Z,8Z,10E,14Z,17Z)-OH(12)); PA(i-16:0/20:5(5Z,8Z,11Z,14Z,16E)-OH(18)); PA(i-16:0/20:5(5Z,8Z,11Z,14Z,16E)-OH(18R)); PA(i-16:0/20:5(6E,8Z,11Z,14Z,17Z)-OH(5)); PA(i-16:0/20:5(7Z,9Z,11E,13E,17Z)-3OH(5,6,15)); PA(i-16:0/22:5(4Z,7Z,10Z,13Z,19Z)-O(16,17)); PA(i-16:0/22:6(4Z,7Z,10Z,12E,16Z,19Z)-OH(14)); PA(i-16:0/22:6(4Z,7Z,10Z,13E,15E,19Z)-OH(17)); PA(i-16:0/22:6(4Z,7Z,11E,13Z,15E,19Z)-2OH(10S,17)); PA(i-16:0/22:6(4Z,8Z,10Z,13Z,16Z,19Z)-OH(7)); PA(i-16:0/22:6(5Z,7Z,10Z,13Z,16Z,19Z)-OH(4)); PA(i-16:0/22:6(5Z,8E,10Z,13Z,15E,19Z)-2OH(7S, 17S)); PA(i-16:0/5-iso PGF2VI); PA(i-16:0/6 keto-PGF1alpha); PA(i-16:0/LTE4); PA(i-16:0/PGD1); PA(i-16:0/PGD2); PA(i-16:0/PGE1); PA(i-16:0/PGE2); PA(i-16:0/PGF1alpha); PA(i-16:0/PGF2alpha); PA(i-16:0/PGJ2); PA(i-16:0/TXB2); PA(i-17:0/18:1(12Z)-2OH(9,10)); PA(i-17:0/18:1(12Z)-O(9S,10R)); PA(i-17:0/18:1(9Z)-O(12,13)); PA(i-17:0/18:2(10E,12Z)+=O(9)); PA(i-17:0/18:2(9Z,11E)+=O(13)); PA(i-17:0/18:3(10,12,15)-OH(9)); PA(i-17:0/18:3(9,11,15)-OH(13)); PA(i-17:0/20:3(5Z,11Z,14Z)-O(8,9)); PA(i-17:0/20:3(5Z,8Z,11Z)-O(14R,15S)); PA(i-17:0/20:3(5Z,8Z,14Z)-O(11S,12R)); PA(i-17:0/20:3(6,8,11)-OH(5)); PA(i-17:0/20:3(8Z,11Z,14Z)-2OH(5,6)); PA(i-17:0/20:3(8Z,11Z,14Z)-O(5,6)); PA(i-17:0/20:4(5E,8Z,12Z,14Z)-OH(11R)); PA(i-17:0/20:4(5Z,7E,11Z,14Z)-OH(9)); PA(i-17:0/20:4(5Z,8Z,10E,14Z)-OH(12S)); PA(i-17:0/20:4(5Z,8Z,11Z,13E)+=O(15)); PA(i-17:0/20:4(5Z,8Z,11Z,13E)-OH(15S)); PA(i-17:0/20:4(5Z,8Z,11Z,14Z)-OH(16R)); PA(i-17:0/20:4(5Z,8Z,11Z,14Z)-OH(17)); PA(i-17:0/20:4(5Z,8Z,11Z,14Z)-OH(18R)); PA(i-17:0/20:4(5Z,8Z,11Z,14Z)-OH(19S)); PA(i-17:0/20:4(5Z,8Z,11Z,14Z)-OH(20)); PA(i-17:0/20:4(6E,8Z,11Z,13E)-2OH(5S,15S)); PA(i-17:0/20:4(6E,8Z,11Z,14Z)+=O(5)); PA(i-17:0/20:4(6E,8Z,11Z,14Z)-OH(5S)); PA(i-17:0/20:4(6Z,8E,10E,14Z)-2OH(5S,12R)); PA(i-17:0/20:4(7E,9E,11Z,13E)-3OH(5S,6R,15S)); PA(i-17:0/20:4(8Z,11Z,14Z,17Z)-2OH(5S,6R)); PA(i-17:0/20:5(5Z,8Z,10E,14Z,17Z)-OH(12)); PA(i-17:0/20:5(5Z,8Z,11Z,14Z,16E)-OH(18)); PA(i-17:0/20:5(5Z,8Z,11Z,14Z,16E)-OH(18R)); PA(i-17:0/20:5(6E,8Z,11Z,14Z,17Z)-OH(5)); PA(i-17:0/20:5(7Z,9Z,11E,13E,17Z)-3OH(5,6,15)); PA(i-17:0/22:5(4Z,7Z,10Z,13Z,19Z)-O(16,17)); PA(i-17:0/22:6(4Z,7Z,10Z,12E,16Z,19Z)-OH(14)); PA(i-17:0/22:6(4Z,7Z,10Z,13E,15E,19Z)-OH(17)); PA(i-17:0/22:6(4Z,7Z,11E,13Z,15E,19Z)-2OH(10S,17)); PA(i-17:0/22:6(5Z,7Z,10Z,13Z,16Z,19Z)-OH(4)); PA(i-17:0/22:6(5Z,8E,10Z,13Z,15E,19Z)-2OH(7S, 17S)); PA(i-17:0/5-iso PGF2VI); PA(i-17:0/6 keto-PGF1alpha); PA(i-17:0/LTE4); PA(i-17:0/PGD1); PA(i-17:0/PGD2); PA(i-17:0/PGE1); PA(i-17:0/PGE2); PA(i-17:0/PGF1alpha); PA(i-17:0/PGF2alpha); PA(i-17:0/PGJ2); PA(i-17:0/TXB2); PA(i-18:0/18:1(12Z)-2OH(9,10)); PA(i-18:0/18:1(12Z)-O(9S,10R)); PA(i-18:0/18:1(9Z)-O(12,13)); PA(i-18:0/18:2(10E,12Z)+=O(9)); PA(i-18:0/18:2(9Z,11E)+=O(13)); PA(i-18:0/18:3(10,12,15)-OH(9)); PA(i-18:0/18:3(9,11,15)-OH(13)); PA(i-18:0/20:3(5Z,11Z,14Z)-O(8,9)); PA(i-18:0/20:3(5Z,8Z,11Z)-O(14R,15S)); PA(i-18:0/20:3(5Z,8Z,14Z)-O(11S,12R)); PA(i-18:0/20:3(6,8,11)-OH(5)); PA(i-18:0/20:3(8Z,11Z,14Z)-2OH(5,6)); PA(i-18:0/20:3(8Z,11Z,14Z)-O(5,6)); PA(i-18:0/20:4(5E,8Z,12Z,14Z)-OH(11R)); PA(i-18:0/20:4(5Z,7E,11Z,14Z)-OH(9)); PA(i-18:0/20:4(5Z,8Z,10E,14Z)-OH(12S)); PA(i-18:0/20:4(5Z,8Z,11Z,13E)+=O(15)); PA(i-18:0/20:4(5Z,8Z,11Z,13E)-OH(15S)); PA(i-18:0/20:4(5Z,8Z,11Z,14Z)-OH(16R)); PA(i-18:0/20:4(5Z,8Z,11Z,14Z)-OH(17)); PA(i-18:0/20:4(5Z,8Z,11Z,14Z)-OH(18R)); PA(i-18:0/20:4(5Z,8Z,11Z,14Z)-OH(19S)); PA(i-18:0/20:4(5Z,8Z,11Z,14Z)-OH(20)); PA(i-18:0/20:4(6E,8Z,11Z,13E)-2OH(5S,15S)); PA(i-18:0/20:4(6E,8Z,11Z,14Z)+=O(5)); PA(i-18:0/20:4(6E,8Z,11Z,14Z)-OH(5S)); PA(i-18:0/20:4(6Z,8E,10E,14Z)-2OH(5S,12R)); PA(i-18:0/20:4(7E,9E,11Z,13E)-3OH(5S,6R,15S)); PA(i-18:0/20:4(8Z,11Z,14Z,17Z)-2OH(5S,6R)); PA(i-18:0/20:5(5Z,8Z,10E,14Z,17Z)-OH(12)); PA(i-18:0/20:5(5Z,8Z,11Z,14Z,16E)-OH(18)); PA(i-18:0/20:5(5Z,8Z,11Z,14Z,16E)-OH(18R)); PA(i-18:0/20:5(6E,8Z,11Z,14Z,17Z)-OH(5)); PA(i-18:0/20:5(7Z,9Z,11E,13E,17Z)-3OH(5,6,15)); PA(i-18:0/22:5(4Z,7Z,10Z,13Z,19Z)-O(16,17)); PA(i-18:0/22:6(4Z,7Z,10Z,12E,16Z,19Z)-OH(14)); PA(i-18:0/22:6(4Z,7Z,10Z,13E,15E,19Z)-OH(17)); PA(i-18:0/22:6(4Z,7Z,11E,13Z,15E,19Z)-2OH(10S,17)); PA(i-18:0/22:6(4Z,8Z,10Z,13Z,16Z,19Z)-OH(7)); PA(i-18:0/22:6(5Z,7Z,10Z,13Z,16Z,19Z)-OH(4)); PA(i-18:0/22:6(5Z,8E,10Z,13Z,15E,19Z)-2OH(7S, 17S)); PA(i-18:0/5-iso PGF2VI); PA(i-18:0/6 keto-PGF1alpha); PA(i-18:0/LTE4); PA(i-18:0/PGD1); PA(i-18:0/PGD2); PA(i-18:0/PGE1); PA(i-18:0/PGE2); PA(i-18:0/PGF1alpha); PA(i-18:0/PGF2alpha); PA(i-18:0/PGJ2); PA(i-18:0/TXB2); PA(i-19:0/18:1(12Z)-2OH(9,10)); PA(i-19:0/18:1(12Z)-O(9S,10R)); PA(i-19:0/18:1(9Z)-O(12,13)); PA(i-19:0/18:2(10E,12Z)+=O(9)); PA(i-19:0/18:2(9Z,11E)+=O(13)); PA(i-19:0/18:3(10,12,15)-OH(9)); PA(i-19:0/18:3(9,11,15)-OH(13)); PA(i-19:0/20:0); PA(i-19:0/20:3(5Z,11Z,14Z)-O(8,9)); PA(i-19:0/20:3(5Z,8Z,11Z)-O(14R,15S)); PA(i-19:0/20:3(5Z,8Z,14Z)-O(11S,12R)); PA(i-19:0/20:3(6,8,11)-OH(5)); PA(i-19:0/20:3(8Z,11Z,14Z)-2OH(5,6)); PA(i-19:0/20:3(8Z,11Z,14Z)-O(5,6)); PA(i-19:0/20:4(5E,8Z,12Z,14Z)-OH(11R)); PA(i-19:0/20:4(5Z,7E,11Z,14Z)-OH(9)); PA(i-19:0/20:4(5Z,8Z,10E,14Z)-OH(12S)); PA(i-19:0/20:4(5Z,8Z,11Z,13E)+=O(15)); PA(i-19:0/20:4(5Z,8Z,11Z,13E)-OH(15S)); PA(i-19:0/20:4(5Z,8Z,11Z,14Z)-OH(16R)); PA(i-19:0/20:4(5Z,8Z,11Z,14Z)-OH(17)); PA(i-19:0/20:4(5Z,8Z,11Z,14Z)-OH(18R)); PA(i-19:0/20:4(5Z,8Z,11Z,14Z)-OH(19S)); PA(i-19:0/20:4(5Z,8Z,11Z,14Z)-OH(20)); PA(i-19:0/20:4(6E,8Z,11Z,13E)-2OH(5S,15S)); PA(i-19:0/20:4(6E,8Z,11Z,14Z)+=O(5)); PA(i-19:0/20:4(6E,8Z,11Z,14Z)-OH(5S)); PA(i-19:0/20:4(6Z,8E,10E,14Z)-2OH(5S,12R)); PA(i-19:0/20:4(7E,9E,11Z,13E)-3OH(5S,6R,15S)); PA(i-19:0/20:4(8Z,11Z,14Z,17Z)-2OH(5S,6R)); PA(i-19:0/20:5(5Z,8Z,10E,14Z,17Z)-OH(12)); PA(i-19:0/20:5(5Z,8Z,11Z,14Z,16E)-OH(18)); PA(i-19:0/20:5(5Z,8Z,11Z,14Z,16E)-OH(18R)); PA(i-19:0/20:5(6E,8Z,11Z,14Z,17Z)-OH(5)); PA(i-19:0/20:5(7Z,9Z,11E,13E,17Z)-3OH(5,6,15)); PA(i-19:0/21:0); PA(i-19:0/22:0); PA(i-19:0/22:5(4Z,7Z,10Z,13Z,19Z)-O(16,17)); PA(i-19:0/22:6(4Z,7Z,10Z,12E,16Z,19Z)-OH(14)); PA(i-19:0/22:6(4Z,7Z,10Z,13E,15E,19Z)-OH(17)); PA(i-19:0/22:6(4Z,7Z,11E,13Z,15E,19Z)-2OH(10S,17)); PA(i-19:0/22:6(4Z,8Z,10Z,13Z,16Z,19Z)-OH(7)); PA(i-19:0/22:6(5Z,7Z,10Z,13Z,16Z,19Z)-OH(4)); PA(i-19:0/22:6(5Z,8E,10Z,13Z,15E,19Z)-2OH(7S, 17S)); PA(i-19:0/5-iso PGF2VI); PA(i-19:0/6 keto-PGF1alpha); PA(i-19:0/a-21:0); PA(i-19:0/a-25:0); PA(i-19:0/i-19:0); PA(i-19:0/i-20:0); PA(i-19:0/i-21:0); PA(i-19:0/i-22:0); PA(i-19:0/i-24:0); PA(i-19:0/LTE4); PA(i-19:0/PGD1); PA(i-19:0/PGD2); PA(i-19:0/PGE1); PA(i-19:0/PGE2); PA(i-19:0/PGF1alpha); PA(i-19:0/PGF2alpha); PA(i-19:0/PGJ2); PA(i-19:0/TXB2); PA(i-20:0/10:0); PA(i-20:0/12:0); PA(i-20:0/13:0); PA(i-20:0/14:0); PA(i-20:0/15:0); PA(i-20:0/16:0); PA(i-20:0/17:0); PA(i-20:0/18:0); PA(i-20:0/18:1(12Z)-2OH(9,10)); PA(i-20:0/18:1(12Z)-O(9S,10R)); PA(i-20:0/18:1(9Z)-O(12,13)); PA(i-20:0/18:2(10E,12Z)+=O(9)); PA(i-20:0/18:2(9Z,11E)+=O(13)); PA(i-20:0/18:3(10,12,15)-OH(9)); PA(i-20:0/18:3(9,11,15)-OH(13)); PA(i-20:0/19:0); PA(i-20:0/20:0); PA(i-20:0/20:3(5Z,11Z,14Z)-O(8,9)); PA(i-20:0/20:3(5Z,8Z,11Z)-O(14R,15S)); PA(i-20:0/20:3(5Z,8Z,14Z)-O(11S,12R)); PA(i-20:0/20:3(6,8,11)-OH(5)); PA(i-20:0/20:3(8Z,11Z,14Z)-2OH(5,6)); PA(i-20:0/20:3(8Z,11Z,14Z)-O(5,6)); PA(i-20:0/20:4(5E,8Z,12Z,14Z)-OH(11R)); PA(i-20:0/20:4(5Z,7E,11Z,14Z)-OH(9)); PA(i-20:0/20:4(5Z,8Z,10E,14Z)-OH(12S)); PA(i-20:0/20:4(5Z,8Z,11Z,13E)+=O(15)); PA(i-20:0/20:4(5Z,8Z,11Z,13E)-OH(15S)); PA(i-20:0/20:4(5Z,8Z,11Z,14Z)-OH(16R)); PA(i-20:0/20:4(5Z,8Z,11Z,14Z)-OH(17)); PA(i-20:0/20:4(5Z,8Z,11Z,14Z)-OH(18R)); PA(i-20:0/20:4(5Z,8Z,11Z,14Z)-OH(19S)); PA(i-20:0/20:4(5Z,8Z,11Z,14Z)-OH(20)); PA(i-20:0/20:4(6E,8Z,11Z,13E)-2OH(5S,15S)); PA(i-20:0/20:4(6E,8Z,11Z,14Z)+=O(5)); PA(i-20:0/20:4(6E,8Z,11Z,14Z)-OH(5S)); PA(i-20:0/20:4(6Z,8E,10E,14Z)-2OH(5S,12R)); PA(i-20:0/20:4(7E,9E,11Z,13E)-3OH(5S,6R,15S)); PA(i-20:0/20:4(8Z,11Z,14Z,17Z)-2OH(5S,6R)); PA(i-20:0/20:5(5Z,8Z,10E,14Z,17Z)-OH(12)); PA(i-20:0/20:5(5Z,8Z,11Z,14Z,16E)-OH(18)); PA(i-20:0/20:5(5Z,8Z,11Z,14Z,16E)-OH(18R)); PA(i-20:0/20:5(6E,8Z,11Z,14Z,17Z)-OH(5)); PA(i-20:0/20:5(7Z,9Z,11E,13E,17Z)-3OH(5,6,15)); PA(i-20:0/21:0); PA(i-20:0/22:0); PA(i-20:0/22:5(4Z,7Z,10Z,13Z,19Z)-O(16,17)); PA(i-20:0/22:6(4Z,7Z,10Z,12E,16Z,19Z)-OH(14)); PA(i-20:0/22:6(4Z,7Z,10Z,13E,15E,19Z)-OH(17)); PA(i-20:0/22:6(4Z,7Z,11E,13Z,15E,19Z)-2OH(10S,17)); PA(i-20:0/22:6(4Z,8Z,10Z,13Z,16Z,19Z)-OH(7)); PA(i-20:0/22:6(5Z,7Z,10Z,13Z,16Z,19Z)-OH(4)); PA(i-20:0/22:6(5Z,8E,10Z,13Z,15E,19Z)-2OH(7S, 17S)); PA(i-20:0/5-iso PGF2VI); PA(i-20:0/6 keto-PGF1alpha); PA(i-20:0/8:0); PA(i-20:0/a-13:0); PA(i-20:0/a-15:0); PA(i-20:0/a-17:0); PA(i-20:0/a-21:0); PA(i-20:0/a-25:0); PA(i-20:0/i-12:0); PA(i-20:0/i-13:0); PA(i-20:0/i-14:0); PA(i-20:0/i-15:0); PA(i-20:0/i-16:0); PA(i-20:0/i-17:0); PA(i-20:0/i-18:0); PA(i-20:0/i-19:0); PA(i-20:0/i-20:0); PA(i-20:0/i-21:0); PA(i-20:0/i-22:0); PA(i-20:0/i-24:0); PA(i-20:0/LTE4); PA(i-20:0/PGD1); PA(i-20:0/PGD2)